AGORA2 Bacteroides acidifaciens JCM 10556: genome-scale metabolic model of Bacteroides acidifaciens JCM 10556 (version 2.01)
AGORA2 reconstructs the metabolism of human-associated microbes: drafts from KBase/ModelSEED refined with the DEMETER pipeline (Heinken et al. 2023, PMID 36658342).

The model has 1072 reactions, 1037 metabolites and 728 genes. Metabolites by compartment: cytosol 857, extracellular space 90, periplasm 90.

Subsystems (reactions, genes):
- Transport, periplasmatic: 181, 0
- Fatty acid synthesis: 110, 20
- Exchange/demand reaction: 97, 119
- Glycerophospholipid metabolism: 91, 16
- Nucleotide interconversion: 48, 31
- Lipopolysaccharide biosynthesis: 30, 16
- Cell wall biosynthesis: 29, 23
- Folate metabolism: 25, 26
- Glycolysis/gluconeogenesis: 22, 29
- Valine, leucine, and isoleucine metabolism: 20, 13
- Pentose phosphate pathway: 20, 24
- Arginine and proline metabolism: 19, 20
- Peptide metabolism: 18, 5
- Ubiquinone and other terpenoid-quinone biosynthesis: 18, 6
- Fructose and mannose metabolism: 16, 26
- Citric acid cycle: 15, 13
- Glycine, serine, alanine, and threonine metabolism: 15, 22
- NAD metabolism: 15, 12
- Aminosugar metabolism: 14, 35
- Methionine and cysteine metabolism: 14, 18
- Histidine metabolism: 14, 16
- Terpenoid backbone biosynthesis: 13, 12
- Pentose and glucuronate interconversions: 12, 15
- Purine synthesis: 12, 16
- Starch and sucrose metabolism: 12, 25
- Pyrimidine synthesis: 12, 24
- Vitamin B2 metabolism: 11, 12
- Vitamin B6 metabolism: 10, 8
- CoA synthesis: 10, 8
- Phenylalanine metabolism: 10, 14
- Tryptophan metabolism: 9, 10
- Pyrimidine catabolism: 9, 7
- Purine catabolism: 8, 7
- Pyruvate metabolism: 8, 12
- Alanine and aspartate metabolism: 8, 13
- Thiamine metabolism: 7, 8
- Glutamate metabolism: 7, 19
- Propanoate metabolism: 6, 14
- Vitamin B12 metabolism: 6, 0
- Reactions with no subsystem: 6, 0
- Lysine metabolism: 5, 5
- Nucleotide salvage pathway: 4, 3
- Biotin metabolism: 4, 8
- Plant polysaccharide degradation: 4, 6
- Cholesterol metabolism: 4, 4
- Galactose metabolism: 4, 33
- Inositol phosphate metabolism: 4, 4
- Fatty acid oxidation: 3, 7
- Urea cycle: 3, 2
- Tyrosine metabolism: 3, 8
- Aminobenzoate degradation: 2, 6
- Glutathione metabolism: 2, 5
- Nucleotide sugar metabolism: 2, 4
- Glyoxylate and dicarboxylate metabolism: 2, 2
- Unassigned: 2, 6
- Oxidative phosphorylation: 2, 0
- Sulfur metabolism: 2, 4
- ROS detoxification: 2, 5
- Carbon fixation pathways in prokaryotes: 1, 1
- Beta-alanine metabolism: 1, 1
- Butanoate metabolism: 1, 1
- Transport, extracellular: 1, 0
- Benzoate degradation: 1, 1
- Heme synthesis: 1, 1
- tRNA Charging: 1, 1
- Tetrahydrobiopterin metabolism: 1, 1
- Miscellaneous: 1, 1
- Squalene and cholesterol synthesis: 1, 2
- Others: 1, 2